# Metabolic pathways - Picosynechococcus sp. PCC 73109 (part 5 of 6)
KEGG pathway syv01100
Organism: Picosynechococcus sp. PCC 73109 (Prokaryotes > Bacteria > Cyanobacteriota > Picosynechococcus)
Genes are placed on KEGG's reference pathway by orthology. The organism may not use every step.
Only part of this genome's gene assignments is listed here.

Further reactions:
UDP-glucose <=> UDP-6-sulfoquinovose. UDP-glucose + Sulfite <=> UDP-6-sulfoquinovose + H2O (R05775, EC 3.13.1.1). Catalysed by UDP-sulfoquinovose synthase: AWQ23_04400.
gamma-L-Glutamyl-L-cysteine <=> Glutathione. ATP + gamma-L-Glutamyl-L-cysteine + Glycine <=> ADP + Orthophosphate + Glutathione (R00497, EC 6.3.2.3). Catalysed by glutathione synthase: AWQ23_05855.
Starch <=> D-Glucose 1-phosphate. Starch + Orthophosphate <=> Amylose + D-Glucose 1-phosphate (R02111, EC 2.4.1.1). Catalysed by glycogen phosphorylase: AWQ23_02560, AWQ23_10705; 4-alpha-glucanotransferase: AWQ23_01800.
2-Methyl-6-solanyl-1,4-benzoquinol <=> Plastoquinol-9. S-Adenosyl-L-methionine + 2-Methyl-6-solanyl-1,4-benzoquinol <=> S-Adenosyl-L-homocysteine + Plastoquinol-9 (R10709, EC 2.1.1.295). Catalysed by MPBQ/MSBQ methyltransferase: AWQ23_13640, AWQ23_15555.
UDP-N-acetyl-alpha-D-glucosamine <=> UDP-N-acetyl-D-mannosamine (R00420, EC 5.1.3.14). Catalysed by UDP-N-acetylglucosamine 2-epimerase (non-hydrolysing): AWQ23_06225.
Hexadecanoic acid <=> Palmitoyl-CoA. ATP + Hexadecanoic acid + CoA <=> AMP + Palmitoyl-CoA + Diphosphate (R01280, EC 6.2.1.3). Catalysed by long-chain-fatty-acid---CoA ligase: AWQ23_03530.
Ubiquinone + NADH + H+ => Ubiquinol + NAD+. Ubiquinone + NADH + H+ + 4 H+ <=> Ubiquinol + NAD+ + 4 H+ (R11945, EC 7.1.1.2). Catalysed by NAD(P)H-quinone oxidoreductase subunit 1: AWQ23_04790; NAD(P)H-quinone oxidoreductase subunit 2: AWQ23_12710; NAD(P)H-quinone oxidoreductase subunit 3: AWQ23_13680; NAD(P)H-quinone oxidoreductase subunit 4: AWQ23_01040, AWQ23_09205, AWQ23_09900, AWQ23_10030, AWQ23_11585; NAD(P)H-quinone oxidoreductase subunit 4L: AWQ23_04775; NAD(P)H-quinone oxidoreductase subunit 5: AWQ23_01035, AWQ23_04435, AWQ23_09200; NAD(P)H-quinone oxidoreductase subunit 6: AWQ23_04780; NAD(P)H-quinone oxidoreductase subunit H: AWQ23_12680; NAD(P)H-quinone oxidoreductase subunit I: AWQ23_04785; NAD(P)H-quinone oxidoreductase subunit J: AWQ23_13690; NAD(P)H-quinone oxidoreductase subunit K: AWQ23_13685; NAD(P)H-quinone oxidoreductase subunit L: AWQ23_02960; NAD(P)H-quinone oxidoreductase subunit M: AWQ23_03005; NAD(P)H-quinone oxidoreductase subunit N: AWQ23_05835; bidirectional [NiFe] hydrogenase diaphorase subunit: AWQ23_01155; bidirectional [NiFe] hydrogenase diaphorase subunit: AWQ23_01160; bidirectional [NiFe] hydrogenase diaphorase subunit: AWQ23_01165.
D-Ribose 5-phosphate <=> 5-Phospho-alpha-D-ribose 1-diphosphate. ATP + D-Ribose 5-phosphate <=> AMP + 5-Phospho-alpha-D-ribose 1-diphosphate (R01049, EC 2.7.6.1). Catalysed by ribose-phosphate pyrophosphokinase: AWQ23_13580.
Plastoquinol + Oxidized plastocyanin => Plastoquinone + Reduced plastocyanin. Plastoquinol + 2 Oxidized plastocyanin + 2 H+ <=> Plastoquinone + 2 Reduced plastocyanin + 4 H+ (R03817, EC 7.1.1.6). Catalysed by cytochrome b6-f complex iron-sulfur subunit: AWQ23_05645, AWQ23_09605, AWQ23_15035.
Plastoquinone + H2O => Plastoquinol + Oxygen. 2 H2O + 2 Plastoquinone + 4 hn <=> Oxygen + 2 Plastoquinol (R09503, EC 1.10.3.9). Catalysed by photosystem II P680 reaction center D1 protein: AWQ23_00955, AWQ23_07270, AWQ23_10820; photosystem II P680 reaction center D2 protein: AWQ23_08010, AWQ23_10985.
Reduced plastocyanin + Oxidized ferredoxin => Oxidized plastocyanin + Reduced ferredoxin. Reduced plastocyanin + Oxidized ferredoxin + hn <=> Oxidized plastocyanin + Reduced ferredoxin (R09542, EC 1.97.1.12). Catalysed by photosystem I P700 chlorophyll a apoprotein A1: psaA (AWQ23_09845); photosystem I P700 chlorophyll a apoprotein A2: psaB (AWQ23_09850).
2-Oxoadipate <=> Glutaryl-CoA. 2-Oxoadipate + CoA + NAD+ <=> Glutaryl-CoA + CO2 + NADH + H+ (R01933, EC 1.2.1.-). Catalysed by dihydrolipoyl dehydrogenase: AWQ23_05790.
Malonyl-[acyl-carrier protein] + Hexadecanoyl-[acp] <=> 3-Oxostearoyl-[acp]. Hexadecanoyl-[acp] + Malonyl-[acyl-carrier protein] <=> 3-Oxostearoyl-[acp] + Acyl-carrier protein + CO2 (R07762, EC 2.3.1.179). Catalysed by 3-oxoacyl-[acyl-carrier-protein] synthase II: AWQ23_05165, AWQ23_05260.
3-Oxostearoyl-[acp] <=> (3R)-3-Hydroxyoctadecanoyl-[acyl-carrier protein]. 3-Oxostearoyl-[acp] + NADPH + H+ <=> (3R)-3-Hydroxyoctadecanoyl-[acyl-carrier protein] + NADP+ (R07763, EC 1.1.1.100). Catalysed by 3-oxoacyl-[acyl-carrier protein] reductase: AWQ23_11790.
(3R)-3-Hydroxyoctadecanoyl-[acyl-carrier protein] <=> (2E)-Octadecenoyl-[acp]. (3R)-3-Hydroxyoctadecanoyl-[acyl-carrier protein] <=> (2E)-Octadecenoyl-[acp] + H2O (R07764, EC 2.3.1.-, 4.2.1.-). Catalysed by 3-hydroxyacyl-[acyl-carrier-protein] dehydratase: AWQ23_00390.
(2E)-Octadecenoyl-[acp] <=> Octadecanoyl-[acyl-carrier protein]. (2E)-Octadecenoyl-[acp] + NADH + H+ <=> Octadecanoyl-[acyl-carrier protein] + NAD+ (R07765, EC 1.3.1.9). Catalysed by enoyl-[acyl-carrier protein] reductase I: AWQ23_08585.
Octanoic acid <=> [Lipoyl-carrier protein E2]-N6-octanoyl-L-lysine. ATP + Octanoic acid + Lipoyl-carrier protein E2 <=> [Lipoyl-carrier protein E2]-N6-octanoyl-L-lysine + AMP + Diphosphate (R12429, EC 6.3.1.20). Catalysed by lipoate---protein ligase: AWQ23_07985.
Retinol <=> Retinal. Retinol + NAD+ <=> Retinal + NADH + H+ (R02124, EC 1.1.1.1). Catalysed by S-(hydroxymethyl)glutathione dehydrogenase / alcohol dehydrogenase: AWQ23_04500.
Zeaxanthin <=> Adonixanthin. Zeaxanthin + 2 Reduced acceptor + 2 Oxygen <=> Adonixanthin + 2 Acceptor + 3 H2O (R07571, EC 1.14.99.64). Catalysed by beta-carotene/zeaxanthin 4-ketolase: AWQ23_14010.
Adonixanthin <=> Astaxanthin. Adonixanthin + 2 Reduced acceptor + 2 Oxygen <=> Astaxanthin + 2 Acceptor + 3 H2O (R07573, EC 1.14.99.64). Catalysed by beta-carotene/zeaxanthin 4-ketolase: AWQ23_14010.
CoA <=> Acyl-carrier protein. CoA + Apo-[acyl-carrier protein] <=> Adenosine 3',5'-bisphosphate + Acyl-carrier protein (R01625, EC 2.7.8.-). Catalysed by 4'-phosphopantetheinyl transferase: AWQ23_10480.
2,5-Dichloro-4-oxohex-2-enedioate <=> 2,5-Dichloro-carboxymethylenebut-2-en-4-olide. 2,5-Dichloro-carboxymethylenebut-2-en-4-olide + H2O <=> 2,5-Dichloro-4-oxohex-2-enedioate (R06835, EC 3.1.1.45). Catalysed by carboxymethylenebutenolidase: AWQ23_13770.
Fumarate <=> L-Aspartate. L-Aspartate <=> Fumarate + Ammonia (R00490, EC 4.3.1.1). Catalysed by aspartate ammonia-lyase: aspA (AWQ23_10225).
L-Glutamate <=> L-Glutamine. L-Glutamine + H2O <=> L-Glutamate + Ammonia (R00256, EC 3.5.1.2, 6.3.5.5). Catalysed by carbamoyl-phosphate synthase large subunit: carB; carbamoyl-phosphate synthase small subunit: AWQ23_12490; phosphoribosylformylglycinamidine synthase subunit PurQ / glutaminase: AWQ23_07935.
L-Glutamate <=> D-Glutamate (R00260, EC 5.1.1.3). Catalysed by glutamate racemase: AWQ23_03055.
L-Glutamate <=> (S)-1-Pyrroline-5-carboxylate. (S)-1-Pyrroline-5-carboxylate + NAD+ + 2 H2O <=> L-Glutamate + NADH + H+ (R00707, EC 1.2.1.88). Catalysed by RHH-type transcriptional regulator, proline utilization regulon repressor / proline dehydrogenase / delta 1-pyrroline-5-carboxylate dehydrogenase: AWQ23_05500.
(4R)-4-Hydroxy-2-oxoglutarate <=> L-erythro-4-Hydroxyglutamate. L-erythro-4-Hydroxyglutamate + 2-Oxoglutarate <=> (4R)-4-Hydroxy-2-oxoglutarate + L-Glutamate (R05052, EC 2.6.1.1). Catalysed by aspartate aminotransferase: AWQ23_02720.
L-erythro-4-Hydroxyglutamate <=> L-1-Pyrroline-3-hydroxy-5-carboxylate. L-1-Pyrroline-3-hydroxy-5-carboxylate + NAD+ + 2 H2O <=> L-erythro-4-Hydroxyglutamate + NADH + H+ (R04444, EC 1.2.1.88). Catalysed by RHH-type transcriptional regulator, proline utilization regulon repressor / proline dehydrogenase / delta 1-pyrroline-5-carboxylate dehydrogenase: AWQ23_05500.
L-erythro-4-Hydroxyglutamate <=> L-1-Pyrroline-3-hydroxy-5-carboxylate. L-1-Pyrroline-3-hydroxy-5-carboxylate + NADP+ + 2 H2O <=> L-erythro-4-Hydroxyglutamate + NADPH + H+ (R04445, EC 1.2.1.88). Catalysed by RHH-type transcriptional regulator, proline utilization regulon repressor / proline dehydrogenase / delta 1-pyrroline-5-carboxylate dehydrogenase: AWQ23_05500.
L-erythro-4-Hydroxyglutamate <=> L-4-Hydroxyglutamate semialdehyde. L-erythro-4-Hydroxyglutamate + NADH + H+ <=> L-4-Hydroxyglutamate semialdehyde + NAD+ + H2O (R05051, EC 1.2.1.88). Catalysed by RHH-type transcriptional regulator, proline utilization regulon repressor / proline dehydrogenase / delta 1-pyrroline-5-carboxylate dehydrogenase: AWQ23_05500.
Glyoxylate <=> Glycolate. Glycolate + Acceptor <=> Glyoxylate + Reduced acceptor (R00476, EC 1.1.99.14). Catalysed by glycolate dehydrogenase FAD-linked subunit: AWQ23_14275; glycolate dehydrogenase FAD-binding subunit: AWQ23_03710; glycolate dehydrogenase iron-sulfur subunit: AWQ23_08125.
L-Serine + Glyoxylate <=> Glycine + Hydroxypyruvate. L-Serine + Pyruvate <=> Hydroxypyruvate + L-Alanine (R00585, EC 2.6.1.51). Catalysed by alanine-glyoxylate transaminase / serine-glyoxylate transaminase / serine-pyruvate transaminase: AWQ23_01060.
alpha-Aminopropiononitrile <=> Alanine. alpha-Aminopropiononitrile + 2 H2O <=> Alanine + Ammonia (R03542, EC 3.5.5.1). Catalysed by nitrilase: AWQ23_03470.
gamma-Amino-gamma-cyanobutanoate <=> Glutamate. gamma-Amino-gamma-cyanobutanoate + 2 H2O <=> Glutamate + Ammonia (R01887, EC 3.5.5.1). Catalysed by nitrilase: AWQ23_03470.
Acetate <=> Acetyl adenylate. ATP + Acetate <=> Diphosphate + Acetyl adenylate (R00316, EC 6.2.1.1). Catalysed by acetyl-CoA synthetase: AWQ23_09365.
Acetyl adenylate <=> Acetyl-CoA. Acetyl adenylate + CoA <=> AMP + Acetyl-CoA (R00236, EC 6.2.1.1). Catalysed by acetyl-CoA synthetase: AWQ23_09365.
Pyruvate <=> (R)-Lactate. (R)-Lactate + NAD+ <=> Pyruvate + NADH + H+ (R00704, EC 1.1.1.28). Catalysed by D-lactate dehydrogenase: AWQ23_15455.
L-Cysteate <=> 3-Sulfopyruvate. L-Cysteate + 2-Oxoglutarate <=> 3-Sulfopyruvate + L-Glutamate (R02433, EC 2.6.1.1). Catalysed by aspartate aminotransferase: AWQ23_02720.
D-Alanine <=> D-Alanyl-D-alanine. ATP + 2 D-Alanine <=> ADP + Orthophosphate + D-Alanyl-D-alanine (R01150, EC 6.3.2.4). Catalysed by D-alanine-D-alanine ligase: AWQ23_03355, AWQ23_08130.
Pyruvate <=> Mercaptopyruvate. Mercaptopyruvate + Thioredoxin <=> Hydrogen sulfide + Pyruvate + Thioredoxin disulfide (R03105, EC 2.8.1.2). Catalysed by thiosulfate/3-mercaptopyruvate sulfurtransferase: AWQ23_04695.
3-Sulfinylpyruvate <=> 3-Sulfino-L-alanine. 3-Sulfino-L-alanine + 2-Oxoglutarate <=> 3-Sulfinylpyruvate + L-Glutamate (R02619, EC 2.6.1.1). Catalysed by aspartate aminotransferase: AWQ23_02720.
L-Cysteine + [Enzyme]-cysteine <=> [Enzyme]-S-sulfanylcysteine. [Enzyme]-cysteine + L-Cysteine <=> [Enzyme]-S-sulfanylcysteine + L-Alanine (R07460, EC 2.8.1.7). Catalysed by cysteine desulfurase: AWQ23_04090, AWQ23_04765.
Mercaptopyruvate <=> L-Cysteine. L-Cysteine + 2-Oxoglutarate <=> Mercaptopyruvate + Glutamate (R00896, EC 2.6.1.1). Catalysed by aspartate aminotransferase: AWQ23_02720.
Phosphoenolpyruvate <=> Pyruvate. Nucleoside triphosphate + Pyruvate <=> NDP + Phosphoenolpyruvate (R02320, EC 2.7.1.40). Catalysed by pyruvate kinase: AWQ23_08490.
Oxaloacetate <=> L-Aspartate. L-Aspartate + H2O + Oxygen <=> Oxaloacetate + Ammonia + Hydrogen peroxide (R00357, EC 1.4.3.16). Catalysed by L-aspartate oxidase: AWQ23_01660.
2-Oxoglutarate <=> Succinyl-CoA. 2-Oxoglutarate + CoA + NAD+ <=> Succinyl-CoA + CO2 + NADH + H+ (R08549, EC 1.2.1.105). Catalysed by dihydrolipoyl dehydrogenase: AWQ23_05790.
D-Glutamate <=> D-Glutamine. D-Glutamine + H2O <=> D-Glutamate + Ammonia (R01579, EC 3.5.1.2). Catalysed by phosphoribosylformylglycinamidine synthase subunit PurQ / glutaminase: AWQ23_07935.
(S)-3-Hydroxyisobutyrate <=> (S)-Methylmalonate semialdehyde. (S)-3-Hydroxyisobutyrate + NAD+ <=> (S)-Methylmalonate semialdehyde + NADH + H+ (R05066, EC 1.1.1.31). Catalysed by 3-hydroxyisobutyrate dehydrogenase: AWQ23_08000, AWQ23_14035.
Phenylpyruvate <=> 2-Hydroxyphenylacetate. Phenylpyruvate + Oxygen <=> 2-Hydroxyphenylacetate + CO2 (R01372, EC 1.13.11.27). Catalysed by 4-hydroxyphenylpyruvate dioxygenase: AWQ23_13490.
Phenylpyruvate <=> 2-Hydroxy-3-phenylpropenoate (R01378, EC 5.3.2.1). Catalysed by phenylpyruvate tautomerase: AWQ23_02995.
L-Phenylalanine <=> 2-Phenylacetamide. L-Phenylalanine + Oxygen <=> 2-Phenylacetamide + CO2 (R00698, EC 1.11.1.21). Catalysed by catalase-peroxidase: AWQ23_12070.
3-(4-Hydroxyphenyl)pyruvate <=> 2-Hydroxy-3-(4-hydroxyphenyl)propenoate (R03342, EC 5.3.2.1). Catalysed by phenylpyruvate tautomerase: AWQ23_02995.
Mandelonitrile <=> Prunasin. Prunasin + H2O <=> Mandelonitrile + D-Glucose (R02558, EC 3.2.1.21). Catalysed by beta-glucosidase: AWQ23_00510.
Prunasin <=> Amygdalin. Prunasin + D-Glucose <=> Amygdalin + H2O (R02985, EC 3.2.1.21). Catalysed by beta-glucosidase: AWQ23_00510.
Quercetin <=> Isoquercitrin. Isoquercitrin + H2O <=> Quercetin + beta-D-Glucose (R13065, EC 3.2.1.21). Catalysed by beta-glucosidase: AWQ23_00510.
4-Coumaryl alcohol <=> p-Hydroxyphenyl lignin (R04007, EC 1.11.1.21). Catalysed by catalase-peroxidase: AWQ23_12070.
Coniferyl alcohol <=> Guaiacyl lignin (R02596, EC 1.11.1.21). Catalysed by catalase-peroxidase: AWQ23_12070.
Sinapyl alcohol <=> Syringyl lignin (R03919, EC 1.11.1.21). Catalysed by catalase-peroxidase: AWQ23_12070.
Itaconate <=> Itaconyl-CoA. ATP + Itaconate + CoA <=> ADP + Orthophosphate + Itaconyl-CoA (R02404, EC 6.2.1.5). Catalysed by succinyl-CoA synthetase alpha subunit: AWQ23_04610; succinyl-CoA synthetase beta subunit: AWQ23_04615.
D-Fructose 6-phosphate <=> D-Fructose 1,6-bisphosphate. Diphosphate + D-Fructose 6-phosphate <=> Orthophosphate + D-Fructose 1,6-bisphosphate (R00764, EC 2.7.1.90). Catalysed by ATP-dependent phosphofructokinase / diphosphate-dependent phosphofructokinase: AWQ23_00980.
D-Ribulose 5-phosphate <=> D-Ribulose. ATP + D-Ribulose <=> ADP + D-Ribulose 5-phosphate (R01526, EC 2.7.1.47). Catalysed by D-ribulokinase: AWQ23_02440.
GTP <=> Guanosine 3'-diphosphate 5'-triphosphate. ATP + GTP <=> AMP + Guanosine 3'-diphosphate 5'-triphosphate (R00429, EC 2.7.6.5). Catalysed by GTP diphosphokinase / guanosine-3',5'-bis(diphosphate) 3'-diphosphatase: AWQ23_14045.
Guanosine 3'-diphosphate 5'-triphosphate <=> Guanosine 3',5'-bis(diphosphate). Guanosine 3'-diphosphate 5'-triphosphate + H2O <=> Guanosine 3',5'-bis(diphosphate) + Orthophosphate (R03409, EC 3.6.1.11, 3.6.1.40). Catalysed by exopolyphosphatase / guanosine-5'-triphosphate,3'-diphosphate pyrophosphatase: AWQ23_07185.
Guanosine 3',5'-bis(diphosphate) <=> GDP. Guanosine 3',5'-bis(diphosphate) + H2O <=> GDP + Diphosphate (R00336, EC 3.1.7.2). Catalysed by GTP diphosphokinase / guanosine-3',5'-bis(diphosphate) 3'-diphosphatase: AWQ23_14045.
GDP <=> GTP. GTP + Pyruvate <=> GDP + Phosphoenolpyruvate (R00430, EC 2.7.1.40). Catalysed by pyruvate kinase: AWQ23_08490.
GTP <=> 3',5'-Cyclic GMP. GTP <=> 3',5'-Cyclic GMP + Diphosphate (R00434, EC 4.6.1.1). Catalysed by adenylate cyclase: AWQ23_04705, AWQ23_09590.
Xanthosine 5'-phosphate <=> Xanthosine. Xanthosine 5'-phosphate + H2O <=> Xanthosine + Orthophosphate (R02719, EC 3.1.3.5). Catalysed by 5'/3'-nucleotidase: AWQ23_02615, AWQ23_07370.
dGTP <=> dGMP. dGTP + H2O <=> dGMP + Diphosphate (R01855, EC 3.6.1.-). Catalysed by XTP/dITP diphosphohydrolase: AWQ23_03165.
Deoxyguanosine <=> dGMP. dGMP + H2O <=> Deoxyguanosine + Orthophosphate (R01968, EC 3.1.3.5). Catalysed by 5'/3'-nucleotidase: AWQ23_02615, AWQ23_07370.
Tetrahydrofolate <=> 10-Formyltetrahydrofolate. 10-Formyltetrahydrofolate + H2O <=> Formate + Tetrahydrofolate (R00944, EC 3.5.1.10). Catalysed by formyltetrahydrofolate deformylase: AWQ23_05185.
Folinic acid <=> 5,10-Methenyltetrahydrofolate. ATP + Folinic acid + H+ <=> ADP + Orthophosphate + 5,10-Methenyltetrahydrofolate (R02301, EC 6.3.3.2). Catalysed by 5-formyltetrahydrofolate cyclo-ligase: AWQ23_06350, AWQ23_12120.
Tetrahydrofolate <=> 10-Formyltetrahydrofolate. L-Methionyl-tRNA + 10-Formyltetrahydrofolate <=> Tetrahydrofolate + N-Formylmethionyl-tRNA (R03940, EC 2.1.2.9). Catalysed by methionyl-tRNA formyltransferase: AWQ23_08470.
Tetrahydrofolate <=> 5,10-Methenyltetrahydrofolate. 5'-Phosphoribosylglycinamide + 5,10-Methenyltetrahydrofolate + H2O <=> 5'-Phosphoribosyl-N-formylglycinamide + Tetrahydrofolate (R04326, EC 2.1.2.2). Catalysed by phosphoribosylglycinamide formyltransferase 1: AWQ23_00035.
Thiosulfate <=> Sulfite. Thiosulfate + Cyanide ion <=> Sulfite + Thiocyanate (R01931, EC 2.8.1.1). Catalysed by thiosulfate/3-mercaptopyruvate sulfurtransferase: AWQ23_04695.
Sulfate <=> Adenylyl sulfate. ADP + Sulfate <=> Orthophosphate + Adenylyl sulfate (R00530, EC 2.7.7.5). Catalysed by sulfate adenylyltransferase (ADP) / ATP adenylyltransferase: AWQ23_12750.
Adenylyl sulfate <=> P1,P4-Bis(5'-adenosyl)tetraphosphate. Adenylyl sulfate + ATP <=> Sulfate + P1,P4-Bis(5'-adenosyl)tetraphosphate (R01618, EC 2.7.7.53). Catalysed by sulfate adenylyltransferase (ADP) / ATP adenylyltransferase: AWQ23_12750.
Adenosine <=> Adenine. Adenosine + Orthophosphate <=> Adenine + alpha-D-Ribose 1-phosphate (R01561, EC 2.4.2.1). Catalysed by purine-nucleoside/S-methyl-5'-thioadenosine phosphorylase / adenosine deaminase: AWQ23_04930.
AMP <=> Adenine. AMP + Diphosphate <=> Adenine + 5-Phospho-alpha-D-ribose 1-diphosphate (R00190, EC 2.4.2.7). Catalysed by adenine phosphoribosyltransferase: AWQ23_12720.
P1,P4-Bis(5'-adenosyl)tetraphosphate <=> ADP. ADP + ATP <=> Orthophosphate + P1,P4-Bis(5'-adenosyl)tetraphosphate (R00126, EC 2.7.7.53). Catalysed by sulfate adenylyltransferase (ADP) / ATP adenylyltransferase: AWQ23_12750.
ATP <=> 3',5'-Cyclic AMP. ATP <=> 3',5'-Cyclic AMP + Diphosphate (R00089, EC 4.6.1.1). Catalysed by adenylate cyclase: AWQ23_04705, AWQ23_09590.
3',5'-Cyclic AMP <=> AMP. 3',5'-Cyclic AMP + H2O <=> AMP (R00191, EC 3.1.4.53). Catalysed by 3',5'-cyclic-AMP phosphodiesterase: AWQ23_03345.
dATP <=> dADP. dATP + Pyruvate <=> dADP + Phosphoenolpyruvate (R01138, EC 2.7.1.40). Catalysed by pyruvate kinase: AWQ23_08490.
dADP <=> dAMP. ATP + dAMP <=> ADP + dADP (R01547, EC 2.7.4.3). Catalysed by adenylate kinase: AWQ23_05375.
dAMP <=> Deoxyadenosine. dAMP + H2O <=> Deoxyadenosine + Orthophosphate (R02088, EC 3.1.3.5). Catalysed by 5'/3'-nucleotidase: AWQ23_02615, AWQ23_07370.
S-Sulfanylglutathione <=> Sulfite. S-Sulfanylglutathione + Oxygen + H2O <=> Glutathione + Sulfite (R08678, EC 1.13.11.18). Catalysed by sulfur dioxygenase: AWQ23_14320.
Phytyl diphosphate <=> Geranylgeranyl diphosphate. Geranylgeranyl diphosphate + 3 H+ + 3 NADPH <=> Phytyl diphosphate + 3 NADP+ (R02063, EC 1.3.1.83). Catalysed by geranylgeranyl diphosphate/geranylgeranyl-bacteriochlorophyllide a reductase: AWQ23_12350.
1-(5'-Phosphoribosyl)-5-amino-4-imidazolecarboxamide <=> 5-Amino-4-imidazolecarboxyamide. 1-(5'-Phosphoribosyl)-5-amino-4-imidazolecarboxamide + Diphosphate <=> 5-Amino-4-imidazolecarboxyamide + 5-Phospho-alpha-D-ribose 1-diphosphate (R04378, EC 2.4.2.7). Catalysed by adenine phosphoribosyltransferase: AWQ23_12720.
Dimethylallyl diphosphate <=> tRNA containing 6-isopentenyladenosine. Dimethylallyl diphosphate + tRNA adenine <=> Diphosphate + tRNA containing 6-isopentenyladenosine (R01122, EC 2.5.1.75). Catalysed by tRNA dimethylallyltransferase: AWQ23_06130.
3-Methyl-2-oxobutanoic acid <=> L-Valine. L-Valine + Pyruvate <=> 3-Methyl-2-oxobutanoic acid + L-Alanine (R01215, EC 2.6.1.66). Catalysed by valine--pyruvate aminotransferase: AWQ23_01340.
D-Fructose <=> D-Fructose 6-phosphate. ATP + D-Fructose <=> ADP + D-Fructose 6-phosphate (R00760, EC 2.7.1.4). Catalysed by fructokinase: AWQ23_04590.
D-Fructose 1-phosphate <=> Glycerone phosphate. D-Fructose 1-phosphate <=> Glycerone phosphate + D-Glyceraldehyde (R02568, EC 4.1.2.13). Catalysed by fructose-bisphosphate aldolase, class II: AWQ23_06940; fructose-bisphosphate aldolase, class I: AWQ23_00050.
beta-D-Glucose <=> beta-D-Glucose 6-phosphate. ATP + beta-D-Glucose <=> ADP + beta-D-Glucose 6-phosphate (R01600, EC 2.7.1.2). Catalysed by glucokinase: AWQ23_12150.
CTP <=> CMP. CTP + H2O <=> CMP + Diphosphate (R00515, EC 3.6.1.-). Catalysed by nucleoside triphosphate pyrophosphatase: AWQ23_06700.
CMP <=> Cytidine. CMP + H2O <=> Cytidine + Orthophosphate (R00511, EC 3.1.3.5). Catalysed by 5'/3'-nucleotidase: AWQ23_02615, AWQ23_07370.
CDP <=> CMP. ATP + CMP <=> ADP + CDP (R00512, EC 2.7.4.25). Catalysed by pantoate ligase / CMP/dCMP kinase: AWQ23_01865.
dCTP <=> dUTP. dCTP + H2O <=> dUTP + Ammonia (R02325, EC 3.5.4.13). Catalysed by dCTP deaminase: dcd (AWQ23_06730).
dUDP <=> dUMP. ATP + dUMP <=> ADP + dUDP (R02098, EC 2.7.4.9). Catalysed by dTMP kinase: AWQ23_06760.
L-Serine <=> 5,10-Methylenetetrahydromethanopterin. L-Serine + 5,6,7,8-Tetrahydromethanopterin <=> 5,10-Methylenetetrahydromethanopterin + Glycine + H2O (R09099, EC 2.1.2.1). Catalysed by glycine hydroxymethyltransferase: glyA.
Uroporphyrinogen I <=> Coproporphyrinogen I. Uroporphyrinogen I <=> Coproporphyrinogen I + 4 CO2 (R04972, EC 4.1.1.37). Catalysed by uroporphyrinogen decarboxylase: AWQ23_04270.
Protoporphyrin <=> Magnesium protoporphyrin. ATP + Protoporphyrin + Magnesium cation + H2O <=> ADP + Orthophosphate + Magnesium protoporphyrin + 2 H+ (R03877, EC 6.6.1.1). Catalysed by magnesium chelatase subunit H: AWQ23_05155, AWQ23_05235; magnesium chelatase subunit D: AWQ23_03145; magnesium chelatase subunit I: AWQ23_11250.
Magnesium protoporphyrin <=> Magnesium protoporphyrin monomethyl ester. S-Adenosyl-L-methionine + Magnesium protoporphyrin <=> S-Adenosyl-L-homocysteine + Magnesium protoporphyrin monomethyl ester (R04237, EC 2.1.1.11). Catalysed by magnesium-protoporphyrin O-methyltransferase: AWQ23_04700.
Links NADPH + Magnesium protoporphyrin monomethyl ester and NADP+ + Divinylprotochlorophyllide. Magnesium protoporphyrin monomethyl ester + 3 NADPH + 3 H+ + 3 Oxygen <=> Divinylprotochlorophyllide + 3 NADP+ + 5 H2O (R10068, EC 1.14.13.81). Catalysed by magnesium-protoporphyrin IX monomethyl ester (oxidative) cyclase: AWQ23_03685, AWQ23_09990.
Protochlorophyllide <=> Chlorophyllide. Chlorophyllide + NADP+ <=> Protochlorophyllide + NADPH + H+ (R03845, EC 1.3.1.33). Catalysed by protochlorophyllide reductase: AWQ23_01230.
Chlorophyllide <=> Chlorophyll a. Chlorophyllide + Phytyl diphosphate <=> Chlorophyll a + Diphosphate (R06284, EC 2.5.1.62). Catalysed by chlorophyll/bacteriochlorophyll a synthase: AWQ23_02900.
Protochlorophyllide <=> Chlorophyllide. Chlorophyllide + Oxidized ferredoxin + 2 ADP + 2 Orthophosphate <=> Protochlorophyllide + Reduced ferredoxin + 2 ATP + 2 H2O (R06282, EC 1.3.7.7). Catalysed by light-independent protochlorophyllide reductase subunit L: AWQ23_11685; light-independent protochlorophyllide reductase subunit N: AWQ23_11670; light-independent protochlorophyllide reductase subunit B: AWQ23_08465.
Divinylprotochlorophyllide <=> Protochlorophyllide. Protochlorophyllide + 2 Oxidized ferredoxin <=> Divinylprotochlorophyllide + 2 Reduced ferredoxin + 2 H+ (R11519, EC 1.3.7.13). Catalysed by 3,8-divinyl protochlorophyllide a 8-vinyl-reductase (ferredoxin): AWQ23_13150.
Heme <=> Heme O. Heme + H2O + trans,trans-Farnesyl diphosphate <=> Heme O + Diphosphate (R07411, EC 2.5.1.141). Catalysed by heme o synthase: AWQ23_05920.
Heme O <=> Heme A. Heme O + H2O + 2 Acceptor <=> Heme A + 2 Reduced acceptor (R07412, EC 1.17.99.9). Catalysed by heme a synthase: AWQ23_05925.
Heme <=> Biliverdin. Heme + 6 Reduced ferredoxin + 3 Oxygen + 6 H+ <=> Biliverdin + Fe2+ + CO + 6 Oxidized ferredoxin + 3 H2O (R11579, EC 1.14.15.20). Catalysed by heme oxygenase (biliverdin-producing, ferredoxin): AWQ23_09985, AWQ23_12505.
Hydroxyproline <=> L-1-Pyrroline-3-hydroxy-5-carboxylate. Hydroxyproline + NAD+ <=> L-1-Pyrroline-3-hydroxy-5-carboxylate + NADH + H+ (R03291, EC 1.5.1.2). Catalysed by pyrroline-5-carboxylate reductase: AWQ23_09650.
Hydroxyproline <=> L-1-Pyrroline-3-hydroxy-5-carboxylate. Hydroxyproline + NADP+ <=> L-1-Pyrroline-3-hydroxy-5-carboxylate + NADPH + H+ (R03293, EC 1.5.1.2). Catalysed by pyrroline-5-carboxylate reductase: AWQ23_09650.
UMP <=> UTP. UTP + H2O <=> UMP + Diphosphate (R00662, EC 3.6.1.-). Catalysed by nucleoside triphosphate pyrophosphatase: AWQ23_06700.
UMP <=> Uridine. UMP + H2O <=> Uridine + Orthophosphate (R00963, EC 3.1.3.5). Catalysed by 5'/3'-nucleotidase: AWQ23_02615, AWQ23_07370.
UMP <=> Uracil. UMP + Diphosphate <=> Uracil + 5-Phospho-alpha-D-ribose 1-diphosphate (R00966, EC 2.4.2.9). Catalysed by uracil phosphoribosyltransferase: AWQ23_08655; pyrimidine operon attenuation protein / uracil phosphoribosyltransferase: AWQ23_08670.
Thiamin diphosphate <=> Thiamin monophosphate. Thiamin diphosphate + H2O <=> Thiamin monophosphate + Orthophosphate (R00615, EC 3.6.1.-). Catalysed by ribosome biogenesis GTPase / thiamine phosphate phosphatase: AWQ23_03610.
Thiamin diphosphate <=> Thiamin triphosphate. Thiamin diphosphate + ADP <=> Thiamin triphosphate + AMP (R11319, EC 2.7.4.3). Catalysed by adenylate kinase: AWQ23_05375.
Inositol 1-phosphate <=> myo-Inositol. Inositol 1-phosphate + H2O <=> myo-Inositol + Orthophosphate (R01185, EC 3.1.3.25). Catalysed by myo-inositol-1(or 4)-monophosphatase: AWQ23_03275, AWQ23_03680.
2-Polyprenyl-6-methoxyphenol <=> 2-Polyprenyl-6-methoxy-1,4-benzoquinone. 2-Polyprenyl-6-methoxyphenol + Oxygen <=> 2-Polyprenyl-6-methoxy-1,4-benzoquinone + H2O (R08773, EC 1.14.13.-). Catalysed by 2-octaprenyl-6-methoxyphenol hydroxylase: AWQ23_09785.
L-Aspartate 4-semialdehyde <=> L-Homocysteine. Hydrogen sulfide + L-Aspartate 4-semialdehyde + 2 Reduced ferredoxin + 2 H+ <=> L-Homocysteine + H2O + 2 Oxidized ferredoxin (R12505, EC 2.8.1.16). Catalysed by L-aspartate semialdehyde sulfurtransferase: AWQ23_03070; L-aspartate semialdehyde sulfurtransferase ferredoxin: AWQ23_09145.
meso-2,6-Diaminoheptanedioate <=> UDP-N-acetylmuramoyl-L-alanyl-gamma-D-glutamyl-meso-2,6-diaminopimelate. ATP + UDP-N-acetylmuramoyl-L-alanyl-D-glutamate + meso-2,6-Diaminoheptanedioate <=> ADP + Orthophosphate + UDP-N-acetylmuramoyl-L-alanyl-gamma-D-glutamyl-meso-2,6-diaminopimelate (R02788, EC 6.3.2.13). Catalysed by UDP-N-acetylmuramoyl-L-alanyl-D-glutamate--2,6-diaminopimelate ligase: AWQ23_00745.
UDP-N-acetylmuramoyl-L-alanyl-gamma-D-glutamyl-meso-2,6-diaminopimelate <=> UDP-N-acetylmuramoyl-L-alanyl-D-glutamyl-6-carboxy-L-lysyl-D-alanyl-D-alanine. ATP + UDP-N-acetylmuramoyl-L-alanyl-gamma-D-glutamyl-meso-2,6-diaminopimelate + D-Alanyl-D-alanine <=> ADP + Orthophosphate + UDP-N-acetylmuramoyl-L-alanyl-D-glutamyl-6-carboxy-L-lysyl-D-alanyl-D-alanine (R04617, EC 6.3.2.10). Catalysed by UDP-N-acetylmuramoyl-tripeptide--D-alanyl-D-alanine ligase: AWQ23_13410.
UDP-N-acetylmuramoyl-L-alanyl-D-glutamyl-6-carboxy-L-lysyl-D-alanyl-D-alanine <=> Undecaprenyl-diphospho-N-acetylmuramoyl-L-alanyl-D-glutamyl-meso-2,6-diaminopimeloyl-D-alanyl-D-alanine. UDP-N-acetylmuramoyl-L-alanyl-D-glutamyl-6-carboxy-L-lysyl-D-alanyl-D-alanine + di-trans,poly-cis-Undecaprenyl phosphate <=> UMP + Undecaprenyl-diphospho-N-acetylmuramoyl-L-alanyl-D-glutamyl-meso-2,6-diaminopimeloyl-D-alanyl-D-alanine (R05630, EC 2.7.8.13). Catalysed by phospho-N-acetylmuramoyl-pentapeptide-transferase: AWQ23_08240.
Undecaprenyl-diphospho-N-acetylmuramoyl-L-alanyl-D-glutamyl-meso-2,6-diaminopimeloyl-D-alanyl-D-alanine <=> Undecaprenyl-diphospho-N-acetylmuramoyl-(N-acetylglucosamine)-L-alanyl-D-glutamyl-meso-2,6-diaminopimeloyl-D-alanyl-D-alanine. Undecaprenyl-diphospho-N-acetylmuramoyl-L-alanyl-D-glutamyl-meso-2,6-diaminopimeloyl-D-alanyl-D-alanine + UDP-N-acetyl-alpha-D-glucosamine <=> Undecaprenyl-diphospho-N-acetylmuramoyl-(N-acetylglucosamine)-L-alanyl-D-glutamyl-meso-2,6-diaminopimeloyl-D-alanyl-D-alanine + UDP (R05032, EC 2.4.1.227). Catalysed by UDP-N-acetylglucosamine--N-acetylmuramyl-(pentapeptide) pyrophosphoryl-undecaprenol N-acetylglucosamine transferase: AWQ23_12885.
Sucrose <=> D-Glucose 1-phosphate. Sucrose + Orthophosphate <=> D-Fructose + D-Glucose 1-phosphate (R00803, EC 2.4.1.7). Catalysed by sucrose phosphorylase: AWQ23_10130.
Sucrose <=> D-Fructose. Sucrose + Amylose <=> D-Fructose + Amylose (R01823, EC 2.4.1.4). Catalysed by amylosucrase: AWQ23_04585.
Cellobiose <=> D-Glucose. Cellobiose + H2O <=> 2 D-Glucose (R00306, EC 3.2.1.21). Catalysed by beta-glucosidase: AWQ23_00510.
Cellodextrin <=> Cellobiose. Cellodextrin + (n-2) H2O <=> (n-2) D-Glucose + Cellobiose (R02887, EC 3.2.1.21). Catalysed by beta-glucosidase: AWQ23_00510.
beta-D-Glucoside <=> D-Glucose. beta-D-Glucoside + H2O <=> D-Glucose + ROH (R03527, EC 3.2.1.21). Catalysed by beta-glucosidase: AWQ23_00510.
3-Indoleacetonitrile <=> Indole-3-acetate. 3-Indoleacetonitrile + 2 H2O <=> Indole-3-acetate + Ammonia (R03093, EC 3.5.5.1). Catalysed by nitrilase: AWQ23_03470.
3-Hydroxyanthranilate <=> Cinnavalininate. 2 3-Hydroxyanthranilate + 4 Oxygen <=> Cinnavalininate + 2 Superoxide + 2 Hydrogen peroxide + 2 H+ (R02670, EC 1.11.1.21). Catalysed by catalase-peroxidase: AWQ23_12070.
Nicotinate D-ribonucleotide <=> Nicotinate. Nicotinate D-ribonucleotide + Diphosphate + ADP + Orthophosphate <=> Nicotinate + 5-Phospho-alpha-D-ribose 1-diphosphate + ATP + H2O + H+ (R01724, EC 6.3.4.21). Catalysed by nicotinate phosphoribosyltransferase: AWQ23_02700.
Nicotinate D-ribonucleotide <=> Nicotinate D-ribonucleoside. Nicotinate D-ribonucleotide + H2O <=> Nicotinate D-ribonucleoside + Orthophosphate (R03346, EC 3.1.3.5). Catalysed by 5'/3'-nucleotidase: AWQ23_02615, AWQ23_07370.
